One subsystem of AGORA2 Bacteroides fragilis 3 1 12, a genome-scale metabolic model of Bacteroides fragilis 3 1 12, version 2.01: 115 reactions and 19 genes (part 1 of 2).

1. 2-methylpropionyl-ACPmalonyl-[acyl-carrier-protein] C-acyltransferase (decarboxylating), EC 2.3.1.41
   2-methylpropionyl-ACP,isobutyryl-ACP + proton + Malonyl-[acyl-carrier protein] => 4-methyl-3-oxo-pentanoyl-ACP + acyl carrier protein + Carbon dioxide  (cytosol)
   Genes: (457424.5.peg.1727 and 457424.5.peg.1729 and 457424.5.peg.2758) or (457424.5.peg.2758 and 457424.5.peg.3186) or (457424.5.peg.2758 and 457424.5.peg.3673 and 457424.5.peg.3674) or (457424.5.peg.2758 and 457424.5.peg.4264)
   MetaNetX MNXR47568

2. 4-methyl-3-oxo-pentanoyl-ACPNADP+ oxidoreductase, EC 1.1.1.100
   4-methyl-3-oxo-pentanoyl-ACP + proton + Nicotinamide adenine dinucleotide phosphate - reduced <=> 4-methyl-3-hydroxy-pentanoyl-ACP + Nicotinamide adenine dinucleotide phosphate  (cytosol)
   Genes: 457424.5.peg.1728 or 457424.5.peg.2215 or 457424.5.peg.4487 or 457424.5.peg.4626
   MetaNetX MNXR27684

3. 4-methyl-3-hydroxy-pentanoyl-ACP hydro-lyase, EC 4.2.1.59
   4-methyl-3-hydroxy-pentanoyl-ACP => 4-methyl-trans-pent-2-enoyl-ACP + Water  (cytosol)
   Genes: 457424.5.peg.1805
   MetaNetX MNXR27685

4. 4-methyl-trans-pent-2-enoyl-ACPNAD+ oxidoreductase (A-specific), EC 1.3.1.9
   4-methyl-trans-pent-2-enoyl-ACP + proton + Nicotinamide adenine dinucleotide - reduced => 4-methyl-pentanoyl-ACP + Nicotinamide adenine dinucleotide  (cytosol)
   Genes: 457424.5.peg.1869
   MetaNetX MNXR27719

5. 4-methyl-pentanoyl-ACPmalonyl-[acyl-carrier-protein] C-acyltransferase (decarboxylating), EC 2.3.1.41
   4-methyl-pentanoyl-ACP + proton + Malonyl-[acyl-carrier protein] => 6-methyl-3-oxo-heptanoyl-ACP + acyl carrier protein + Carbon dioxide  (cytosol)
   Genes: (457424.5.peg.1727 and 457424.5.peg.1729 and 457424.5.peg.2758) or (457424.5.peg.2758 and 457424.5.peg.3186) or (457424.5.peg.2758 and 457424.5.peg.3673 and 457424.5.peg.3674) or (457424.5.peg.2758 and 457424.5.peg.4264)
   MetaNetX MNXR47569

6. 6-methyl-3-oxo-heptanoyl-ACPNADP+ oxidoreductase, EC 1.1.1.100
   6-methyl-3-oxo-heptanoyl-ACP + proton + Nicotinamide adenine dinucleotide phosphate - reduced <=> 6-methyl-3-hydroxy-heptanoyl-ACP + Nicotinamide adenine dinucleotide phosphate  (cytosol)
   Genes: 457424.5.peg.1728 or 457424.5.peg.2215 or 457424.5.peg.4487 or 457424.5.peg.4626
   MetaNetX MNXR27688

7. 6-methyl-3-hydroxy-heptanoyl-ACP hydro-lyase, EC 4.2.1.59
   6-methyl-3-hydroxy-heptanoyl-ACP => 6-methyl-trans-hept-2-enoyl-ACP + Water  (cytosol)
   Genes: 457424.5.peg.1805
   MetaNetX MNXR27689

8. 6-methyl-trans-hept-2-enoyl-ACPNAD+ oxidoreductase (A-specific), EC 1.3.1.9
   6-methyl-trans-hept-2-enoyl-ACP + proton + Nicotinamide adenine dinucleotide - reduced => 6-methyl-heptanoyl-ACP + Nicotinamide adenine dinucleotide  (cytosol)
   Genes: 457424.5.peg.1869
   MetaNetX MNXR27720

9. 6-methyl-heptanoyl-ACPmalonyl-[acyl-carrier-protein] C-acyltransferase (decarboxylating), EC 2.3.1.41
   6-methyl-heptanoyl-ACP + proton + Malonyl-[acyl-carrier protein] => 8-methyl-3-oxo-nonanoyl-ACP + acyl carrier protein + Carbon dioxide  (cytosol)
   Genes: (457424.5.peg.1727 and 457424.5.peg.1729 and 457424.5.peg.2758) or (457424.5.peg.2758 and 457424.5.peg.3186) or (457424.5.peg.2758 and 457424.5.peg.3673 and 457424.5.peg.3674) or (457424.5.peg.2758 and 457424.5.peg.4264)
   MetaNetX MNXR47570

10. 8-methyl-3-oxo-nonanoyl-ACPNADP+ oxidoreductase, EC 1.1.1.100
   8-methyl-3-oxo-nonanoyl-ACP + proton + Nicotinamide adenine dinucleotide phosphate - reduced <=> 8-methyl-3-hydroxy-nonanoyl-ACP + Nicotinamide adenine dinucleotide phosphate  (cytosol)
   Genes: 457424.5.peg.1728 or 457424.5.peg.2215 or 457424.5.peg.4487 or 457424.5.peg.4626
   MetaNetX MNXR27692

11. 8-methyl-3-hydroxy-nonanoyl-ACP hydro-lyase, EC 4.2.1.59
   8-methyl-3-hydroxy-nonanoyl-ACP => 8-methyl-trans-non-2-enoyl-ACP + Water  (cytosol)
   Genes: 457424.5.peg.1805
   MetaNetX MNXR27693

12. 8-methyl-trans-non-2-enoyl-ACPNAD+ oxidoreductase (A-specific), EC 1.3.1.9
   8-methyl-trans-non-2-enoyl-ACP + proton + Nicotinamide adenine dinucleotide - reduced => 8-methyl-nonanoyl-ACP + Nicotinamide adenine dinucleotide  (cytosol)
   Genes: 457424.5.peg.1869
   MetaNetX MNXR27721

13. 8-methyl-nonanoyl-ACPmalonyl-[acyl-carrier-protein] C-acyltransferase (decarboxylating), EC 2.3.1.41
   8-methyl-nonanoyl-ACP + proton + Malonyl-[acyl-carrier protein] => 10-methyl-3-oxo-undecanoyl-ACP + acyl carrier protein + Carbon dioxide  (cytosol)
   Genes: (457424.5.peg.1727 and 457424.5.peg.1729 and 457424.5.peg.2758) or (457424.5.peg.2758 and 457424.5.peg.3186) or (457424.5.peg.2758 and 457424.5.peg.3673 and 457424.5.peg.3674) or (457424.5.peg.2758 and 457424.5.peg.4264)
   MetaNetX MNXR47571

14. 10-methyl-3-oxo-undecanoyl-ACPNADP+ oxidoreductase, EC 1.1.1.100
   10-methyl-3-oxo-undecanoyl-ACP + proton + Nicotinamide adenine dinucleotide phosphate - reduced <=> 10-methyl-3-hydroxy-undecanoyl-ACP + Nicotinamide adenine dinucleotide phosphate  (cytosol)
   Genes: 457424.5.peg.1728 or 457424.5.peg.2215 or 457424.5.peg.4487 or 457424.5.peg.4626
   MetaNetX MNXR27696

15. 10-methyl-3-hydroxy-undecanoyl-ACP hydro-lyase, EC 4.2.1.59
   10-methyl-3-hydroxy-undecanoyl-ACP => 10-methyl-trans-undec-2-enoyl-ACP + Water  (cytosol)
   Genes: 457424.5.peg.1805
   MetaNetX MNXR27697

16. 10-methyl-trans-undec-2-enoyl-ACPNAD+ oxidoreductase (A-specific), EC 1.3.1.9
   10-methyl-trans-undec-2-enoyl-ACP + proton + Nicotinamide adenine dinucleotide - reduced => 10-methyl-undecanoyl-ACP + Nicotinamide adenine dinucleotide  (cytosol)
   Genes: 457424.5.peg.1869
   MetaNetX MNXR27722

17. 10-methyl-undecanoyl-ACPmalonyl-[acyl-carrier-protein] C-acyltransferase (decarboxylating), EC 2.3.1.41
   10-methyl-undecanoyl-ACP + proton + Malonyl-[acyl-carrier protein] => 12-methyl-3-oxo-tridecanoyl-ACP + acyl carrier protein + Carbon dioxide  (cytosol)
   Genes: (457424.5.peg.1727 and 457424.5.peg.1729 and 457424.5.peg.2758) or (457424.5.peg.2758 and 457424.5.peg.3186) or (457424.5.peg.2758 and 457424.5.peg.3673 and 457424.5.peg.3674) or (457424.5.peg.2758 and 457424.5.peg.4264)
   MetaNetX MNXR47572

18. 12-methyl-3-oxo-tridecanoyl-ACPNADP+ oxidoreductase, EC 1.1.1.100
   12-methyl-3-oxo-tridecanoyl-ACP + proton + Nicotinamide adenine dinucleotide phosphate - reduced <=> 12-methyl-3-hydroxy-tridecanoyl-ACP + Nicotinamide adenine dinucleotide phosphate  (cytosol)
   Genes: 457424.5.peg.1728 or 457424.5.peg.2215 or 457424.5.peg.4487 or 457424.5.peg.4626
   MetaNetX MNXR27700

19. 12-methyl-3-hydroxy-tridecanoyl-ACP hydro-lyase, EC 4.2.1.59
   12-methyl-3-hydroxy-tridecanoyl-ACP => 12-methyl-trans-tridec-2-enoyl-ACP + Water  (cytosol)
   Genes: 457424.5.peg.1805
   MetaNetX MNXR27701

20. 12-methyl-trans-tridec-2-enoyl-ACPNAD+ oxidoreductase (A-specific), EC 1.3.1.9
   12-methyl-trans-tridec-2-enoyl-ACP + proton + Nicotinamide adenine dinucleotide - reduced => 12-methyl-tridecanoyl-ACP + Nicotinamide adenine dinucleotide  (cytosol)
   Genes: 457424.5.peg.1869
   MetaNetX MNXR27723

21. 12-methyl-tridecanoyl-ACPmalonyl-[acyl-carrier-protein] C-acyltransferase (decarboxylating), EC 2.3.1.41
   12-methyl-tridecanoyl-ACP + proton + Malonyl-[acyl-carrier protein] => 14-methyl-3-oxo-pentadecanoyl-ACP + acyl carrier protein + Carbon dioxide  (cytosol)
   Genes: (457424.5.peg.1727 and 457424.5.peg.1729 and 457424.5.peg.2758) or (457424.5.peg.2758 and 457424.5.peg.3186) or (457424.5.peg.2758 and 457424.5.peg.3673 and 457424.5.peg.3674) or (457424.5.peg.2758 and 457424.5.peg.4264)
   MetaNetX MNXR47573

22. 14-methyl-3-oxo-pentadecanoyl-ACPNADP+ oxidoreductase, EC 1.1.1.100
   14-methyl-3-oxo-pentadecanoyl-ACP + proton + Nicotinamide adenine dinucleotide phosphate - reduced <=> 14-methyl-3-hydroxy-pentadecanoyl-ACP + Nicotinamide adenine dinucleotide phosphate  (cytosol)
   Genes: 457424.5.peg.1728 or 457424.5.peg.2215 or 457424.5.peg.4487 or 457424.5.peg.4626
   MetaNetX MNXR27704

23. 14-methyl-3-hydroxy-pentadecanoyl-ACP hydro-lyase, EC 4.2.1.59
   14-methyl-3-hydroxy-pentadecanoyl-ACP => 14-methyl-trans-pentadec-2-enoyl-ACP + Water  (cytosol)
   Genes: 457424.5.peg.1805
   MetaNetX MNXR27705

24. 14-methyl-trans-pentadec-2-enoyl-ACPNAD+ oxidoreductase (A-specific), EC 1.3.1.9
   14-methyl-trans-pentadec-2-enoyl-ACP + proton + Nicotinamide adenine dinucleotide - reduced => 14-methyl-pentadecanoyl-ACP + Nicotinamide adenine dinucleotide  (cytosol)
   Genes: 457424.5.peg.1869
   MetaNetX MNXR27724

25. 3-methylbutanoyl-ACPmalonyl-[acyl-carrier-protein] C-acyltransferase (decarboxylating), EC 2.3.1.41
   3-methylbutanoyl-ACP,isovaleryl-ACP + proton + Malonyl-[acyl-carrier protein] => 5-methyl-3-oxo-hexanoyl-ACP + acyl carrier protein + Carbon dioxide  (cytosol)
   Genes: (457424.5.peg.1727 and 457424.5.peg.1729 and 457424.5.peg.2758) or (457424.5.peg.2758 and 457424.5.peg.3186) or (457424.5.peg.2758 and 457424.5.peg.3673 and 457424.5.peg.3674) or (457424.5.peg.2758 and 457424.5.peg.4264)
   MetaNetX MNXR47561

26. 5-methyl-3-oxo-hexanoyl-ACPNADP+ oxidoreductase, EC 1.1.1.100
   5-methyl-3-oxo-hexanoyl-ACP + proton + Nicotinamide adenine dinucleotide phosphate - reduced <=> 5-methyl-3-hydroxy-hexanoyl-ACP + Nicotinamide adenine dinucleotide phosphate  (cytosol)
   Genes: 457424.5.peg.1728 or 457424.5.peg.2215 or 457424.5.peg.4487 or 457424.5.peg.4626
   MetaNetX MNXR27659

27. 5-methyl-3-hydroxy-hexanoyl-ACP hydro-lyase, EC 4.2.1.59
   5-methyl-3-hydroxy-hexanoyl-ACP => 5-methyl-trans-hex-2-enoyl-ACP + Water  (cytosol)
   Genes: 457424.5.peg.1805
   MetaNetX MNXR27660

28. 5-methyl-trans-hex-2-enoyl-ACPNAD+ oxidoreductase (A-specific), EC 1.3.1.9
   5-methyl-trans-hex-2-enoyl-ACP + proton + Nicotinamide adenine dinucleotide - reduced => 5-methyl-hexanoyl-ACP + Nicotinamide adenine dinucleotide  (cytosol)
   Genes: 457424.5.peg.1869
   MetaNetX MNXR27713

29. 5-methyl-hexanoyl-ACPmalonyl-[acyl-carrier-protein] C-acyltransferase (decarboxylating), EC 2.3.1.41
   5-methyl-hexanoyl-ACP + proton + Malonyl-[acyl-carrier protein] => 7-methyl-3-oxo-octanoyl-ACP + acyl carrier protein + Carbon dioxide  (cytosol)
   Genes: (457424.5.peg.1727 and 457424.5.peg.1729 and 457424.5.peg.2758) or (457424.5.peg.2758 and 457424.5.peg.3186) or (457424.5.peg.2758 and 457424.5.peg.3673 and 457424.5.peg.3674) or (457424.5.peg.2758 and 457424.5.peg.4264)
   MetaNetX MNXR47562

30. 7-methyl-3-oxo-octanoyl-ACPNADP+ oxidoreductase, EC 1.1.1.100
   7-methyl-3-oxo-octanoyl-ACP + proton + Nicotinamide adenine dinucleotide phosphate - reduced <=> 7-methyl-3-hydroxy-octanoyl-ACP + Nicotinamide adenine dinucleotide phosphate  (cytosol)
   Genes: 457424.5.peg.1728 or 457424.5.peg.2215 or 457424.5.peg.4487 or 457424.5.peg.4626
   MetaNetX MNXR27663

31. 7-methyl-3-hydroxy-octanoyl-ACP hydro-lyase, EC 4.2.1.59
   7-methyl-3-hydroxy-octanoyl-ACP => 7-methyl-trans-oct-2-enoyl-ACP + Water  (cytosol)
   Genes: 457424.5.peg.1805
   MetaNetX MNXR27664

32. 7-methyl-trans-oct-2-enoyl-ACPNAD+ oxidoreductase (A-specific), EC 1.3.1.9
   7-methyl-trans-oct-2-enoyl-ACP + proton + Nicotinamide adenine dinucleotide - reduced => 7-methyl-octanoyl-ACP + Nicotinamide adenine dinucleotide  (cytosol)
   Genes: 457424.5.peg.1869
   MetaNetX MNXR27714

33. 7-methyl-octanoyl-ACPmalonyl-[acyl-carrier-protein] C-acyltransferase (decarboxylating), EC 2.3.1.41
   7-methyl-octanoyl-ACP + proton + Malonyl-[acyl-carrier protein] => 9-methyl-3-oxo-decanoyl-ACP + acyl carrier protein + Carbon dioxide  (cytosol)
   Genes: (457424.5.peg.1727 and 457424.5.peg.1729 and 457424.5.peg.2758) or (457424.5.peg.2758 and 457424.5.peg.3186) or (457424.5.peg.2758 and 457424.5.peg.3673 and 457424.5.peg.3674) or (457424.5.peg.2758 and 457424.5.peg.4264)
   MetaNetX MNXR47563

34. 9-methyl-3-oxo-decanoyl-ACPNADP+ oxidoreductase, EC 1.1.1.100
   9-methyl-3-oxo-decanoyl-ACP + proton + Nicotinamide adenine dinucleotide phosphate - reduced <=> 9-methyl-3-hydroxy-decanoyl-ACP + Nicotinamide adenine dinucleotide phosphate  (cytosol)
   Genes: 457424.5.peg.1728 or 457424.5.peg.2215 or 457424.5.peg.4487 or 457424.5.peg.4626
   MetaNetX MNXR27667

35. 9-methyl-3-hydroxy-decanoyl-ACP hydro-lyase, EC 4.2.1.59
   9-methyl-3-hydroxy-decanoyl-ACP => 9-methyl-trans-dec-2-enoyl-ACP + Water  (cytosol)
   Genes: 457424.5.peg.1805
   MetaNetX MNXR27668

36. 9-methyl-trans-dec-2-enoyl-ACPNAD+ oxidoreductase (A-specific), EC 1.3.1.9
   9-methyl-trans-dec-2-enoyl-ACP + proton + Nicotinamide adenine dinucleotide - reduced => 9-methyl-decanoyl-ACP + Nicotinamide adenine dinucleotide  (cytosol)
   Genes: 457424.5.peg.1869
   MetaNetX MNXR27715

37. 9-methyl-decanoyl-ACPmalonyl-[acyl-carrier-protein] C-acyltransferase (decarboxylating), EC 2.3.1.41
   9-methyl-decanoyl-ACP + proton + Malonyl-[acyl-carrier protein] => 11-methyl-3-oxo-dodecanoyl-ACP + acyl carrier protein + Carbon dioxide  (cytosol)
   Genes: (457424.5.peg.1727 and 457424.5.peg.1729 and 457424.5.peg.2758) or (457424.5.peg.2758 and 457424.5.peg.3186) or (457424.5.peg.2758 and 457424.5.peg.3673 and 457424.5.peg.3674) or (457424.5.peg.2758 and 457424.5.peg.4264)
   MetaNetX MNXR47564

38. 11-methyl-3-oxo-dodecanoyl-ACPNADP+ oxidoreductase, EC 1.1.1.100
   11-methyl-3-oxo-dodecanoyl-ACP + proton + Nicotinamide adenine dinucleotide phosphate - reduced <=> 11-methyl-3-hydroxy-dodecanoyl-ACP + Nicotinamide adenine dinucleotide phosphate  (cytosol)
   Genes: 457424.5.peg.1728 or 457424.5.peg.2215 or 457424.5.peg.4487 or 457424.5.peg.4626
   MetaNetX MNXR27671

39. 11-methyl-3-hydroxy-dodecanoyl-ACP hydro-lyase, EC 4.2.1.59
   11-methyl-3-hydroxy-dodecanoyl-ACP => 11-methyl-trans-dodec-2-enoyl-ACP + Water  (cytosol)
   Genes: 457424.5.peg.1805
   MetaNetX MNXR27672

40. 11-methyl-trans-dodec-2-enoyl-ACPNAD+ oxidoreductase (A-specific), EC 1.3.1.9
   11-methyl-trans-dodec-2-enoyl-ACP + proton + Nicotinamide adenine dinucleotide - reduced => 11-methyl-dodecanoyl-ACP + Nicotinamide adenine dinucleotide  (cytosol)
   Genes: 457424.5.peg.1869
   MetaNetX MNXR27716

41. 11-methyl-dodecanoyl-ACPmalonyl-[acyl-carrier-protein] C-acyltransferase (decarboxylating), EC 2.3.1.41
   11-methyl-dodecanoyl-ACP + proton + Malonyl-[acyl-carrier protein] => 13-methyl-3-oxo-tetra-decanoyl-ACP + acyl carrier protein + Carbon dioxide  (cytosol)
   Genes: (457424.5.peg.1727 and 457424.5.peg.1729 and 457424.5.peg.2758) or (457424.5.peg.2758 and 457424.5.peg.3186) or (457424.5.peg.2758 and 457424.5.peg.3673 and 457424.5.peg.3674) or (457424.5.peg.2758 and 457424.5.peg.4264)
   MetaNetX MNXR47565

42. 13-methyl-3-oxo-tetra-decanoyl-ACPNADP+ oxidoreductase, EC 1.1.1.100
   13-methyl-3-oxo-tetra-decanoyl-ACP + proton + Nicotinamide adenine dinucleotide phosphate - reduced <=> 13-methyl-3-hydroxy-tetra-decanoyl-ACP + Nicotinamide adenine dinucleotide phosphate  (cytosol)
   Genes: 457424.5.peg.1728 or 457424.5.peg.2215 or 457424.5.peg.4487 or 457424.5.peg.4626
   MetaNetX MNXR27675

43. 13-methyl-3-hydroxy-tetra-decanoyl-ACP hydro-lyase, EC 4.2.1.59
   13-methyl-3-hydroxy-tetra-decanoyl-ACP => 13-methyl-trans-tetra-dec-2-enoyl-ACP + Water  (cytosol)
   Genes: 457424.5.peg.1805
   MetaNetX MNXR27676

44. 13-methyl-trans-tetra-dec-2-enoyl-ACPNAD+ oxidoreductase (A-specific), EC 1.3.1.9
   13-methyl-trans-tetra-dec-2-enoyl-ACP + proton + Nicotinamide adenine dinucleotide - reduced => 13-methyl-tetra-decanoyl-ACP + Nicotinamide adenine dinucleotide  (cytosol)
   Genes: 457424.5.peg.1869
   MetaNetX MNXR27717

45. 13-methyl-tetra-decanoyl-ACPmalonyl-[acyl-carrier-protein] C-acyltransferase (decarboxylating), EC 2.3.1.41
   13-methyl-tetra-decanoyl-ACP + proton + Malonyl-[acyl-carrier protein] => 15-methyl-3-oxo-hexa-decanoyl-ACP + acyl carrier protein + Carbon dioxide  (cytosol)
   Genes: (457424.5.peg.1727 and 457424.5.peg.1729 and 457424.5.peg.2758) or (457424.5.peg.2758 and 457424.5.peg.3186) or (457424.5.peg.2758 and 457424.5.peg.3673 and 457424.5.peg.3674) or (457424.5.peg.2758 and 457424.5.peg.4264)
   MetaNetX MNXR47566

46. 15-methyl-3-oxo-hexa-decanoyl-ACPNADP+ oxidoreductase, EC 1.1.1.100
   15-methyl-3-oxo-hexa-decanoyl-ACP + proton + Nicotinamide adenine dinucleotide phosphate - reduced <=> 15-methyl-3-hydroxy-hexa-decanoyl-ACP + Nicotinamide adenine dinucleotide phosphate  (cytosol)
   Genes: 457424.5.peg.1728 or 457424.5.peg.2215 or 457424.5.peg.4487 or 457424.5.peg.4626
   MetaNetX MNXR27679

47. 15-methyl-3-hydroxy-hexa-decanoyl-ACP hydro-lyase, EC 4.2.1.59
   15-methyl-3-hydroxy-hexa-decanoyl-ACP => 15-methyl-trans-hexa-dec-2-enoyl-ACP + Water  (cytosol)
   Genes: 457424.5.peg.1805
   MetaNetX MNXR27680

48. 15-methyl-trans-hexa-dec-2-enoyl-ACPNAD+ oxidoreductase (A-specific), EC 1.3.1.9
   15-methyl-trans-hexa-dec-2-enoyl-ACP + proton + Nicotinamide adenine dinucleotide - reduced => 15-methyl-hexa-decanoyl-ACP + Nicotinamide adenine dinucleotide  (cytosol)
   Genes: 457424.5.peg.1869
   MetaNetX MNXR27718

49. 4-methyl-3-oxo-hexanoyl-ACPmalonyl-[acyl-carrier-protein] C-acyltransferase (decarboxylating), EC 2.3.1.41
   2-methylbutanoyl-ACP,2-methylbutyryl-ACP + proton + Malonyl-[acyl-carrier protein] => 4-methyl-3-oxo-hexanoyl-ACP + acyl carrier protein + Carbon dioxide  (cytosol)
   Genes: (457424.5.peg.1727 and 457424.5.peg.1729 and 457424.5.peg.2758) or (457424.5.peg.2758 and 457424.5.peg.3186) or (457424.5.peg.2758 and 457424.5.peg.3673 and 457424.5.peg.3674) or (457424.5.peg.2758 and 457424.5.peg.4264)
   MetaNetX MNXR47554

50. 4-methyl-3-oxo-hexanoyl-ACPNADP+ oxidoreductase, EC 1.1.1.100
   4-methyl-3-oxo-hexanoyl-ACP + proton + Nicotinamide adenine dinucleotide phosphate - reduced <=> 4-methyl-3-hydroxy-hexanoyl-ACP + Nicotinamide adenine dinucleotide phosphate  (cytosol)
   Genes: 457424.5.peg.1728 or 457424.5.peg.2215 or 457424.5.peg.4487 or 457424.5.peg.4626
   MetaNetX MNXR27634

51. 4-methyl-3-hydroxy-hexanoyl-ACP hydro-lyase, EC 4.2.1.59
   4-methyl-3-hydroxy-hexanoyl-ACP => 4-methyl-trans-hex-2-enoyl-ACP + Water  (cytosol)
   Genes: 457424.5.peg.1805
   MetaNetX MNXR27635

52. 4-methyl-trans-hex-2-enoyl-ACPNAD+ oxidoreductase (A-specific), EC 1.3.1.9
   4-methyl-trans-hex-2-enoyl-ACP + proton + Nicotinamide adenine dinucleotide - reduced => 4-methyl-hexanoyl-ACP + Nicotinamide adenine dinucleotide  (cytosol)
   Genes: 457424.5.peg.1869
   MetaNetX MNXR27707

53. 4-methyl-hexanoyl-ACPmalonyl-[acyl-carrier-protein] C-acyltransferase (decarboxylating), EC 2.3.1.41
   4-methyl-hexanoyl-ACP + proton + Malonyl-[acyl-carrier protein] => 6-methyl-3-oxo-octanoyl-ACP + acyl carrier protein + Carbon dioxide  (cytosol)
   Genes: (457424.5.peg.1727 and 457424.5.peg.1729 and 457424.5.peg.2758) or (457424.5.peg.2758 and 457424.5.peg.3186) or (457424.5.peg.2758 and 457424.5.peg.3673 and 457424.5.peg.3674) or (457424.5.peg.2758 and 457424.5.peg.4264)
   MetaNetX MNXR47555

54. 6-methyl-3-oxo-octanoyl-ACPNADP+ oxidoreductase, EC 1.1.1.100
   6-methyl-3-oxo-octanoyl-ACP + proton + Nicotinamide adenine dinucleotide phosphate - reduced <=> 6-methyl-3-hydroxy-octanoyl-ACP + Nicotinamide adenine dinucleotide phosphate  (cytosol)
   Genes: 457424.5.peg.1728 or 457424.5.peg.2215 or 457424.5.peg.4487 or 457424.5.peg.4626
   MetaNetX MNXR27638

55. 6-methyl-3-hydroxy-octanoyl-ACP hydro-lyase, EC 4.2.1.59
   6-methyl-3-hydroxy-octanoyl-ACP => 6-methyl-trans-oct-2-enoyl-ACP + Water  (cytosol)
   Genes: 457424.5.peg.1805
   MetaNetX MNXR27639

56. 6-methyl-trans-oct-2-enoyl-ACPNAD+ oxidoreductase (A-specific), EC 1.3.1.9
   6-methyl-trans-oct-2-enoyl-ACP + proton + Nicotinamide adenine dinucleotide - reduced => 6-methyl-octanoyl-ACP + Nicotinamide adenine dinucleotide  (cytosol)
   Genes: 457424.5.peg.1869
   MetaNetX MNXR27708

57. 6-methyl-octanoyl-ACPmalonyl-[acyl-carrier-protein] C-acyltransferase (decarboxylating), EC 2.3.1.41
   6-methyl-octanoyl-ACP + proton + Malonyl-[acyl-carrier protein] => 8-methyl-3-oxo-decanoyl-ACP + acyl carrier protein + Carbon dioxide  (cytosol)
   Genes: (457424.5.peg.1727 and 457424.5.peg.1729 and 457424.5.peg.2758) or (457424.5.peg.2758 and 457424.5.peg.3186) or (457424.5.peg.2758 and 457424.5.peg.3673 and 457424.5.peg.3674) or (457424.5.peg.2758 and 457424.5.peg.4264)
   MetaNetX MNXR47556

Subsystem: Fatty acid synthesis